Path2Models BMID000000140890: Propanoate metabolism
Organism: Chlamydophila pneumoniae TW-183
3 reactions and 6 genes.
The model assigns no subsystems; reactions are grouped by the KEGG pathway of their KEGG reaction, so a group may be only a fragment of its pathway. Arrows are two-way because the pipeline did not curate directions.

- H(+) + malonyl-CoA(5-) + ADP + phosphate <-> acetyl-CoA(4-) + ATP + bicarbonate in the intracellular. Acetyl-CoA:carbon-dioxide ligase (ADP-forming) (EC 6.4.1.2), encoded by accD or accC or accB or CPB_RS02110. KEGG R00742.
- ADP + phosphate + succinyl-CoA(5-) <-> CoA + succinate(2-) + ATP in the intracellular. Succinate:CoA ligase (ADP-forming) (EC 6.2.1.4, 6.2.1.5), encoded by sucC or sucD. KEGG R00405.
- H(+) + CoA + succinate(2-) + GTP <-> GDP(2-) + phosphate + succinyl-CoA(5-) in the intracellular. Succinate:CoA ligase (GDP-forming) (EC 6.2.1.4), encoded by sucC or sucD. KEGG R00432.

Genes: sucC, sucD, accD, accC, accB, CPB_RS02110